A KEGG organism pathway
Organism: Mycolicibacterium chitae (Prokaryotes > Bacteria > Actinomycetota > Mycolicibacterium) (part 2 of 3)
Projected from a reference pathway through KEGG orthologs, so not all of it need apply to this organism.

## Further reactions
5-Oxopentanoate <=> Glutarate. 5-Oxopentanoate + NAD+ + H2O <=> Glutarate + NADH + H+ (R02401, EC 1.2.1.20). Catalysed by succinate-semialdehyde dehydrogenase / glutarate-semialdehyde dehydrogenase: MCHIJ_23350, MCHIJ_43140.
L-2-Aminoadipate 6-semialdehyde <=> L-2-Aminoadipate (R13037). Catalysed by L-aminoadipate-semialdehyde dehydrogenase: MCHIJ_50540.
Glycine <=> L-Serine. 5,10-Methylenetetrahydrofolate + Glycine + H2O <=> Tetrahydrofolate + L-Serine (R00945, EC 2.1.2.1). Catalysed by glycine hydroxymethyltransferase: glyA (MCHIJ_25280).
D-Glycerate <=> 2-Phospho-D-glycerate. D-Glycerate + ATP <=> 2-Phospho-D-glycerate + ADP (R08572, EC 2.7.1.165). Catalysed by glycerate 2-kinase: MCHIJ_44630.
2-Phospho-D-glycerate <=> Phosphoenolpyruvate. 2-Phospho-D-glycerate <=> Phosphoenolpyruvate + H2O (R00658, EC 4.2.1.11). Catalysed by enolase 1/2/3: eno (MCHIJ_24240).
4-Methylbenzyl alcohol <=> p-Tolualdehyde. 4-Methylbenzyl alcohol + NAD+ <=> p-Tolualdehyde + NADH + H+ (R05282, EC 1.1.1.90). Catalysed by aryl-alcohol dehydrogenase: MCHIJ_36610, MCHIJ_41180.
2-Methylbenzyl alcohol <=> 2-Methylbenzaldehyde. 2-Methylbenzyl alcohol + NAD+ <=> 2-Methylbenzaldehyde + NADH + H+ (R05348, EC 1.1.1.90). Catalysed by aryl-alcohol dehydrogenase: MCHIJ_36610, MCHIJ_41180.
3-Methylbenzyl alcohol <=> 3-Methylbenzaldehyde. 3-Methylbenzyl alcohol + NAD+ <=> 3-Methylbenzaldehyde + NADH + H+ (R05347, EC 1.1.1.90). Catalysed by aryl-alcohol dehydrogenase: MCHIJ_36610, MCHIJ_41180.
5,10-Methylenetetrahydromethanopterin <=> 5-Methyl-5,6,7,8-tetrahydromethanopterin. 5,10-Methylenetetrahydromethanopterin + Reduced coenzyme F420 <=> 5-Methyl-5,6,7,8-tetrahydromethanopterin + Coenzyme F420 (R04464, EC 1.5.98.2). Catalysed by 5,10-methylenetetrahydromethanopterin reductase: hmd_2 (MCHIJ_11280).
Acetate <=> Acetyl-CoA. ATP + Acetate + CoA <=> AMP + Diphosphate + Acetyl-CoA (R00235, EC 6.2.1.1). Catalysed by acetyl-CoA synthetase: MCHIJ_12610, MCHIJ_14500, MCHIJ_18400.
10-Formyltetrahydrofolate <=> 5,10-Methenyltetrahydrofolate. 5,10-Methenyltetrahydrofolate + H2O <=> 10-Formyltetrahydrofolate + H+ (R01655, EC 3.5.4.9). Catalysed by methylenetetrahydrofolate dehydrogenase (NADP+) / methenyltetrahydrofolate cyclohydrolase: folD (MCHIJ_51660).
5,10-Methenyltetrahydrofolate <=> 5,10-Methylenetetrahydrofolate. 5,10-Methylenetetrahydrofolate + NADP+ <=> 5,10-Methenyltetrahydrofolate + NADPH (R01220, EC 1.5.1.5). Catalysed by methylenetetrahydrofolate dehydrogenase (NADP+) / methenyltetrahydrofolate cyclohydrolase: folD.
E-Phenylitaconyl-CoA <=> (2S)-[(R)-Hydroxy(phenyl)methyl]succinyl-CoA. E-Phenylitaconyl-CoA + H2O <=> (2S)-[(R)-Hydroxy(phenyl)methyl]succinyl-CoA (R05599, EC 4.2.1.180). Catalysed by (E)-benzylidenesuccinyl-CoA hydratase: paaG_1 (MCHIJ_11390).
Maleic acid <=> Fumarate (R01087, EC 5.2.1.1). Catalysed by maleate isomerase: MCHIJ_16790.
(2R)-3-Sulfolactate <=> 3-Sulfopyruvate. (2R)-3-Sulfolactate + NAD+ <=> 3-Sulfopyruvate + NADH + H+ (R07136, EC 1.1.1.37). Catalysed by malate dehydrogenase: mdh.
2-Hydroxycyclohexane-1-carbonyl-CoA <=> 2-Oxocyclohexane-1-carbonyl-CoA. 2-Hydroxycyclohexane-1-carbonyl-CoA + NAD+ <=> 2-Oxocyclohexane-1-carbonyl-CoA + NADH + H+ (R05582, EC 1.1.1.-). Catalysed by 2-hydroxycyclohexanecarboxyl-CoA dehydrogenase: MCHIJ_05090, MCHIJ_09950, fabG_2 (MCHIJ_12550), MCHIJ_13400, MCHIJ_14370, MCHIJ_28650.
Ascorbate <=> L-Ascorbate 6-phosphate. Protein N(pi)-phospho-L-histidine + Ascorbate <=> Protein histidine + L-Ascorbate 6-phosphate (R07671, EC 2.7.1.194). Catalysed by ascorbate PTS system EIIA or EIIAB component: MCHIJ_51430; ascorbate PTS system EIIC component: ulaA (MCHIJ_51440).
3-Oxopropanoate <=> Acetyl-CoA. 3-Oxopropanoate + CoA + NAD+ <=> Acetyl-CoA + CO2 + NADH + H+ (R00705, EC 1.2.1.18, 1.2.1.27). Catalysed by malonate-semialdehyde dehydrogenase (acetylating) / methylmalonate-semialdehyde dehydrogenase: mmsA_1 (MCHIJ_00710), mmsA_2 (MCHIJ_14000), mmsA_3 (MCHIJ_29700).
3-Oxopropanoate <=> Acetyl-CoA. 3-Oxopropanoate + CoA + NADP+ <=> Acetyl-CoA + CO2 + NADPH + H+ (R00706, EC 1.2.1.18). Catalysed by malonate-semialdehyde dehydrogenase (acetylating) / methylmalonate-semialdehyde dehydrogenase: mmsA_1, mmsA_2, mmsA_3.
D-Fructose 6-phosphate <=> D-Fructose 1,6-bisphosphate. ATP + D-Fructose 6-phosphate <=> ADP + D-Fructose 1,6-bisphosphate (R00756, EC 2.7.1.11). Catalysed by ATP-dependent phosphofructokinase / diphosphate-dependent phosphofructokinase: pfkA (MCHIJ_46110).
Benzyl alcohol <=> Benzaldehyde. Benzyl alcohol + NAD+ <=> Benzaldehyde + NADH + H+ (R01763, EC 1.1.1.90). Catalysed by aryl-alcohol dehydrogenase: MCHIJ_36610, MCHIJ_41180.
Nitric oxide <=> Nitrous oxide. 2 Nitric oxide + 2 Ferrocytochrome c + 2 H+ <=> Nitrous oxide + 2 Ferricytochrome c + H2O (R00294, EC 1.7.2.5). Catalysed by nitric oxide reductase subunit B: MCHIJ_48310.
Acetaldehyde <=> Acetate. Acetaldehyde + NAD+ + H2O <=> Acetate + NADH + H+ (R00710, EC 1.2.1.3). Catalysed by aldehyde dehydrogenase (NAD+): MCHIJ_07060, MCHIJ_08290, MCHIJ_10580, MCHIJ_11470, MCHIJ_13890, MCHIJ_20770, MCHIJ_21110, MCHIJ_29100, MCHIJ_37270, MCHIJ_37890, MCHIJ_41190, MCHIJ_50540, MCHIJ_50760, MCHIJ_50770.
Acetate <=> Acetyl-CoA. ATP + Acetate + CoA <=> ADP + Acetyl-CoA + Orthophosphate (R00229, EC 6.2.1.13). Catalysed by acetate---CoA ligase (ADP-forming): MCHIJ_02200.
Acetaldehyde <=> Acetate. Acetaldehyde + NADP+ + H2O <=> Acetate + NADPH + H+ (R00711, EC 1.2.1.-). Catalysed by aldehyde dehydrogenase: MCHIJ_00360.
Glycolate <=> Glyoxylate. Glycolate + Oxygen <=> Glyoxylate + Hydrogen peroxide (R00475, EC 1.1.3.15). Catalysed by glycolate dehydrogenase FAD-linked subunit: MCHIJ_27170.
Glycolate <=> Glyoxylate. Glycolate + Acceptor <=> Glyoxylate + Reduced acceptor (R00476, EC 1.1.99.14). Catalysed by glycolate dehydrogenase FAD-linked subunit: MCHIJ_27170.
Succinate + 2-Hydroxy-2,4-pentadienoate <=> 2-Hydroxy-6-oxonona-2,4-diene-1,9-dioate. 2-Hydroxy-2,4-pentadienoate + Succinate <=> 2-Hydroxy-6-oxonona-2,4-diene-1,9-dioate + H2O (R02603, EC 3.7.1.14). Catalysed by 2-hydroxy-6-oxonona-2,4-dienedioate hydrolase: MCHIJ_29320.
(S)-Malate <=> Glyoxylate. (S)-Malate + CoA <=> Acetyl-CoA + H2O + Glyoxylate (R00472, EC 2.3.3.9). Catalysed by malate synthase: glcB (MCHIJ_37600).
Pyruvate <=> Phosphoenolpyruvate. ATP + Pyruvate <=> ADP + Phosphoenolpyruvate (R00200, EC 2.7.1.40). Catalysed by pyruvate kinase: MCHIJ_34830, pyk (MCHIJ_40360).
Phosphoenolpyruvate <=> Enolpyruvoyl-2-diphospho-5'-guanosine. Phosphoenolpyruvate + GTP <=> Enolpyruvoyl-2-diphospho-5'-guanosine + Diphosphate (R12646, EC 2.7.7.105). Catalysed by 2-phospho-L-lactate/phosphoenolpyruvate guanylyltransferase: cofC.
Enolpyruvoyl-2-diphospho-5'-guanosine + 7,8-Didemethyl-8-hydroxy-5-deazariboflavin <=> Dehydro coenzyme F420-0. Enolpyruvoyl-2-diphospho-5'-guanosine + 7,8-Didemethyl-8-hydroxy-5-deazariboflavin <=> GMP + Dehydro coenzyme F420-0 (R12648, EC 2.7.8.28). Catalysed by LPPG:FO 2-phospho-L-lactate transferase: cofD.
Dehydro coenzyme F420-0 <=> Coenzyme F420-0. Coenzyme F420-0 + FMN <=> Dehydro coenzyme F420-0 + Reduced FMN (R12720, EC 1.3.8.17). Catalysed by dehydro coenzyme F420 reductase / coenzyme F420-0:L-glutamate ligase / coenzyme F420-1:gamma-L-glutamate ligase: fbiB.
Pyruvate <=> Acetyl-CoA. Pyruvate + CoA + NAD+ <=> Acetyl-CoA + CO2 + NADH + H+ (R00209, EC 1.2.1.104). Catalysed by pyruvate dehydrogenase E1 component: aceE (MCHIJ_33680), MCHIJ_48830; dihydrolipoyl dehydrogenase: lpdA (MCHIJ_03720); pyruvate dehydrogenase E2 component (dihydrolipoyllysine-residue acetyltransferase): MCHIJ_34170.
Pyruvate + Succinate semialdehyde <=> 2,4-Dihydroxyhept-2-enedioate. Succinate semialdehyde + Pyruvate <=> 2,4-Dihydroxyhept-2-enedioate (R01647, EC 4.1.2.52). Catalysed by 4-hydroxy-2-oxoheptanedioate aldolase: MCHIJ_09750.
Succinate semialdehyde <=> Succinate. Succinate semialdehyde + NAD+ + H2O <=> Succinate + NADH + H+ (R00713, EC 1.2.1.16). Catalysed by succinate-semialdehyde dehydrogenase / glutarate-semialdehyde dehydrogenase: MCHIJ_23350, MCHIJ_43140.
Succinate semialdehyde <=> Succinate. Succinate semialdehyde + NADP+ + H2O <=> Succinate + NADPH + H+ (R00714, EC 1.2.1.16, 1.2.1.79). Catalysed by succinate-semialdehyde dehydrogenase / glutarate-semialdehyde dehydrogenase: MCHIJ_23350, MCHIJ_43140.
(S)-3-Hydroxybutanoyl-CoA <=> Acetoacetyl-CoA. (S)-3-Hydroxybutanoyl-CoA + NADP+ <=> Acetoacetyl-CoA + NADPH + H+ (R01976, EC 1.1.1.157). Catalysed by 3-hydroxybutyryl-CoA dehydrogenase: fadB2, paaH.
4-Methylcatechol <=> 3-Methyl-cis,cis-hexadienedioate. 4-Methylcatechol + Oxygen <=> 3-Methyl-cis,cis-hexadienedioate (R05299, EC 1.13.11.1). Catalysed by catechol 1,2-dioxygenase: catA_2.
Oxaloacetate <=> Phosphoenolpyruvate. GTP + Oxaloacetate <=> GDP + Phosphoenolpyruvate + CO2 (R00431, EC 4.1.1.32). Catalysed by phosphoenolpyruvate carboxykinase (GTP): pckG (MCHIJ_07330).
Oxaloacetate <=> Phosphoenolpyruvate. ITP + Oxaloacetate <=> IDP + Phosphoenolpyruvate + CO2 (R00726, EC 4.1.1.32). Catalysed by phosphoenolpyruvate carboxykinase (GTP): pckG.
Adipyl-CoA <=> 5-Carboxy-2-pentenoyl-CoA. Adipyl-CoA + FAD <=> 5-Carboxy-2-pentenoyl-CoA + FADH2 (R06943, EC 1.3.99.-). Catalysed by acyl-CoA dehydrogenase: MCHIJ_20870.
L-Glutamate <=> L-Glutamine. 2 L-Glutamate + NADP+ <=> L-Glutamine + 2-Oxoglutarate + NADPH + H+ (R00114, EC 1.4.1.13). Catalysed by glutamate synthase (NADPH) large chain: MCHIJ_16000; glutamate synthase (NADPH) small chain: gltD.
L-Glutamate <=> 2-Oxoglutarate. L-Glutamate + NAD+ + H2O <=> 2-Oxoglutarate + Ammonia + NADH + H+ (R00243, EC 1.4.1.2). Catalysed by glutamate dehydrogenase: MCHIJ_05000, gdh (MCHIJ_30530).
2-Oxoglutarate <=> Succinyl-CoA. 2-Oxoglutarate + CoA + NAD+ <=> Succinyl-CoA + CO2 + NADH + H+ (R08549, EC 1.2.1.105). Catalysed by dihydrolipoyl dehydrogenase: lpdA; 2-oxoglutarate dehydrogenase E2 component (dihydrolipoamide succinyltransferase): MCHIJ_48840; multifunctional 2-oxoglutarate metabolism enzyme: kgd (MCHIJ_27020).
L-Glutamate <=> 4-Aminobutanoate. L-Glutamate <=> 4-Aminobutanoate + CO2 (R00261, EC 4.1.1.15). Catalysed by glutamate decarboxylase: gadB (MCHIJ_52160).
4-Aminobutanoate <=> Succinate semialdehyde. 4-Aminobutanoate + 2-Oxoglutarate <=> Succinate semialdehyde + L-Glutamate (R01648, EC 2.6.1.19). Catalysed by 4-aminobutyrate aminotransferase / (S)-3-amino-2-methylpropionate transaminase / 5-aminovalerate transaminase: gabT.
L-Glutamate <=> L-Glutamyl-tRNA(Glu). tRNA(Glu) + L-Glutamate + ATP <=> L-Glutamyl-tRNA(Glu) + Diphosphate + AMP (R05578, EC 6.1.1.17). Catalysed by glutamyl-tRNA synthetase: gltX_1 (MCHIJ_17450), gltX_2 (MCHIJ_45930).
L-Glutamyl-tRNA(Glu) <=> (S)-4-Amino-5-oxopentanoate. L-Glutamyl-tRNA(Glu) + NADPH + H+ <=> (S)-4-Amino-5-oxopentanoate + tRNA(Glu) + NADP+ (R04109, EC 1.2.1.70). Catalysed by glutamyl-tRNA reductase: hemA (MCHIJ_03300).
(S)-4-Amino-5-oxopentanoate <=> 5-Aminolevulinate. 5-Aminolevulinate <=> (S)-4-Amino-5-oxopentanoate (R02272, EC 5.4.3.8). Catalysed by glutamate-1-semialdehyde 2,1-aminomutase: hemL (MCHIJ_03130), MCHIJ_13350.
5-Aminolevulinate <=> Porphobilinogen. 2 5-Aminolevulinate <=> Porphobilinogen + 2 H2O (R00036, EC 4.2.1.24). Catalysed by porphobilinogen synthase: hemB (MCHIJ_03270).
Porphobilinogen <=> Hydroxymethylbilane. 4 Porphobilinogen + H2O <=> Hydroxymethylbilane + 4 Ammonia (R00084, EC 2.5.1.61). Catalysed by hydroxymethylbilane synthase: hemC (MCHIJ_03290).
Hydroxymethylbilane <=> Uroporphyrinogen III. Hydroxymethylbilane <=> Uroporphyrinogen III + H2O (R03165, EC 4.2.1.75). Catalysed by uroporphyrinogen-III synthase: MCHIJ_06690; uroporphyrinogen III methyltransferase / synthase: hemD (MCHIJ_03280).
Uroporphyrinogen III <=> Precorrin 2. 2 S-Adenosyl-L-methionine + Uroporphyrinogen III <=> 2 S-Adenosyl-L-homocysteine + Precorrin 2 (R03194, EC 2.1.1.107). Catalysed by uroporphyrin-III C-methyltransferase / precorrin-2 dehydrogenase / sirohydrochlorin ferrochelatase: cysG (MCHIJ_44820); uroporphyrinogen III methyltransferase / synthase: hemD.
Precorrin 2 <=> Sirohydrochlorin. Precorrin 2 + NAD+ <=> Sirohydrochlorin + NADH + H+ (R03947, EC 1.3.1.76). Catalysed by uroporphyrin-III C-methyltransferase / precorrin-2 dehydrogenase / sirohydrochlorin ferrochelatase: cysG.
Isocitrate <=> Glyoxylate. Isocitrate <=> Succinate + Glyoxylate (R00479, EC 4.1.3.1). Catalysed by isocitrate/methylisocitrate lyase: aceA_1, aceA_2.
3-Phospho-D-glycerate <=> 3-Phosphonooxypyruvate. 3-Phospho-D-glycerate + NAD+ <=> 3-Phosphonooxypyruvate + NADH + H+ (R01513, EC 1.1.1.95). Catalysed by D-3-phosphoglycerate dehydrogenase / 2-oxoglutarate reductase: serA_2 (MCHIJ_46000).
D-Fructose 6-phosphate <=> D-Erythrose 4-phosphate. D-Fructose 6-phosphate + Orthophosphate <=> Acetyl phosphate + D-Erythrose 4-phosphate + H2O (R00761, EC 4.1.2.22). Catalysed by xylulose-5-phosphate/fructose-6-phosphate phosphoketolase: MCHIJ_37870.
D-Fructose 6-phosphate <=> D-Fructose 1,6-bisphosphate. Diphosphate + D-Fructose 6-phosphate <=> Orthophosphate + D-Fructose 1,6-bisphosphate (R00764, EC 2.7.1.90). Catalysed by ATP-dependent phosphofructokinase / diphosphate-dependent phosphofructokinase: pfkA.
D-Ribose 5-phosphate <=> 5-Phospho-alpha-D-ribose 1-diphosphate. ATP + D-Ribose 5-phosphate <=> AMP + 5-Phospho-alpha-D-ribose 1-diphosphate (R01049, EC 2.7.6.1). Catalysed by ribose-phosphate pyrophosphokinase: prs (MCHIJ_24130).
L-Serine <=> O-Acetyl-L-serine. L-Serine + Acetyl-CoA <=> O-Acetyl-L-serine + CoA (R00586, EC 2.3.1.30). Catalysed by serine O-acetyltransferase: MCHIJ_31380.
Hydrogen sulfide + O-Acetyl-L-serine <=> Acetate + L-Cysteine. O-Acetyl-L-serine + Hydrogen sulfide <=> L-Cysteine + Acetate (R00897, EC 2.5.1.47). Catalysed by cysteine synthase: MCHIJ_04500, MCHIJ_18210, MCHIJ_31390.
L-Serine <=> 5,10-Methylenetetrahydromethanopterin. L-Serine + 5,6,7,8-Tetrahydromethanopterin <=> 5,10-Methylenetetrahydromethanopterin + Glycine + H2O (R09099, EC 2.1.2.1). Catalysed by glycine hydroxymethyltransferase: glyA.
2-Phospho-D-glycerate <=> 3-Phospho-D-glycerate (R01518, EC 5.4.2.11). Catalysed by 2,3-bisphosphoglycerate-dependent phosphoglycerate mutase: gpmA (MCHIJ_03460).
alpha-D-Glucose 6-phosphate <=> beta-D-Fructose 6-phosphate (R02740, EC 5.3.1.9). Catalysed by glucose-6-phosphate isomerase: pgi_1, pgi_2.
Toluate <=> cis-1,2-Dihydroxy-4-methylcyclohexa-3,5-diene-1-carboxylate. Toluate + Oxygen + NADPH + H+ <=> cis-1,2-Dihydroxy-4-methylcyclohexa-3,5-diene-1-carboxylate + NADP+ (R05291, EC 1.14.12.-). Catalysed by benzoate/toluate 1,2-dioxygenase subunit alpha: MCHIJ_49640; benzoate/toluate 1,2-dioxygenase subunit beta: MCHIJ_49650; benzoate/toluate 1,2-dioxygenase reductase component: MCHIJ_49660.
Homogentisate <=> 4-Maleylacetoacetate. Homogentisate + Oxygen <=> 4-Maleylacetoacetate (R02519, EC 1.13.11.5). Catalysed by homogentisate 1,2-dioxygenase: hmgA (MCHIJ_48100).
Benzene-1,2,4-triol <=> 2-Maleylacetate. Benzene-1,2,4-triol + Oxygen <=> 2-Maleylacetate (R03891, EC 1.13.11.37). Catalysed by hydroxyquinol 1,2-dioxygenase: catA_1 (MCHIJ_29990).
Benzene-1,2,4-triol <=> 3-Hydroxy-cis,cis-muconate. Benzene-1,2,4-triol + Oxygen <=> 3-Hydroxy-cis,cis-muconate (R04061, EC 1.13.11.37). Catalysed by hydroxyquinol 1,2-dioxygenase: catA_1.
4-Hydroxybenzoate <=> 3,4-Dihydroxybenzoate. 4-Hydroxybenzoate + Oxygen + NADPH + H+ <=> 3,4-Dihydroxybenzoate + NADP+ + H2O (R01298, EC 1.14.13.2). Catalysed by p-hydroxybenzoate 3-monooxygenase: MCHIJ_41740.
Benzoate <=> (1R,6S)-1,6-Dihydroxycyclohexa-2,4-diene-1-carboxylate. Benzoate + NADPH + H+ + Oxygen <=> (1R,6S)-1,6-Dihydroxycyclohexa-2,4-diene-1-carboxylate + NADP+ (R05622, EC 1.14.12.10). Catalysed by benzoate/toluate 1,2-dioxygenase subunit alpha: MCHIJ_49640; benzoate/toluate 1,2-dioxygenase subunit beta: MCHIJ_49650; benzoate/toluate 1,2-dioxygenase reductase component: MCHIJ_49660.
S-(Hydroxymethyl)glutathione <=> S-Formylglutathione. S-(Hydroxymethyl)glutathione + NAD+ <=> S-Formylglutathione + NADH + H+ (R06983, EC 1.1.1.284). Catalysed by S-(hydroxymethyl)glutathione dehydrogenase / alcohol dehydrogenase: MCHIJ_20700.
Methylamine <=> N-Methyl-L-glutamate. Methylamine + L-Glutamate <=> Ammonia + N-Methyl-L-glutamate (R01586, EC 2.1.1.21). Catalysed by methylamine---glutamate N-methyltransferase subunit C: MCHIJ_14210, MCHIJ_30050.
D-Gluconic acid <=> 6-Phospho-D-gluconate. ATP + D-Gluconic acid <=> ADP + 6-Phospho-D-gluconate (R01737, EC 2.7.1.12). Catalysed by gluconokinase: aroK_1 (MCHIJ_39850).
L-Aspartate 4-semialdehyde <=> (2S,4S)-4-Hydroxy-2,3,4,5-tetrahydrodipicolinate. L-Aspartate 4-semialdehyde + Pyruvate <=> (2S,4S)-4-Hydroxy-2,3,4,5-tetrahydrodipicolinate + H2O (R10147, EC 4.3.3.7). Catalysed by 4-hydroxy-tetrahydrodipicolinate synthase: MCHIJ_13960, MCHIJ_21020, dapA (MCHIJ_44240).
Ectoine <=> 5-Hydroxyectoine. Ectoine + 2-Oxoglutarate + Oxygen <=> 5-Hydroxyectoine + Succinate + CO2 (R08050, EC 1.14.11.55). Catalysed by ectoine hydroxylase: thpD (MCHIJ_24920).
3-Hydroxypimeloyl-CoA <=> 3-Oxopimeloyl-CoA. 3-Hydroxypimeloyl-CoA + NAD+ <=> 3-Oxopimeloyl-CoA + NADH + H+ (R05305, EC 1.1.1.35). Catalysed by 3-hydroxyacyl-CoA dehydrogenase / enoyl-CoA hydratase / 3-hydroxybutyryl-CoA epimerase: MCHIJ_02140, MCHIJ_22220, MCHIJ_36510, MCHIJ_37010.
3-Oxopimeloyl-CoA <=> Glutaryl-CoA. 3-Oxopimeloyl-CoA + CoA <=> Glutaryl-CoA + Acetyl-CoA (R05586, EC 2.3.1.16). Catalysed by acetyl-CoA acyltransferase: MCHIJ_07070, ltp1_2, MCHIJ_25850, MCHIJ_28890.
Xanthine <=> Urate. Xanthine + NAD+ + H2O <=> Urate + NADH + H+ (R02103, EC 1.17.1.4). Catalysed by xanthine dehydrogenase YagR molybdenum-binding subunit: MCHIJ_32540; xanthine dehydrogenase YagS FAD-binding subunit: MCHIJ_32550; xanthine dehydrogenase YagT iron-sulfur-binding subunit: MCHIJ_32560.
Urea <=> HCO3- + Ammonia. Urea + 2 H2O <=> HCO3- + 2 Ammonia (R13420, EC 3.5.1.5). Catalysed by urease subunit alpha: ureC (MCHIJ_37760); urease subunit beta: ureB (MCHIJ_37750); urease subunit gamma: ureA (MCHIJ_37740).
Ammonia <=> L-Glutamine. ATP + L-Glutamate + Ammonia <=> ADP + Orthophosphate + L-Glutamine (R00253, EC 6.3.1.2). Catalysed by glutamine synthetase: glnA_1 (MCHIJ_34010), glnA_2 (MCHIJ_34100).
Acrylic acid <=> Acrylamide. Acrylic acid + Ammonia <=> Acrylamide + H2O (R05551, EC 3.5.1.4). Catalysed by amidase: amiD (MCHIJ_14020), amiB2 (MCHIJ_27270), amiA2 (MCHIJ_31740), amiC (MCHIJ_45180).
3'-Phosphoadenylyl sulfate <=> Adenylyl sulfate. 3'-Phosphoadenylyl sulfate + H2O <=> Adenylyl sulfate + Orthophosphate (R00508, EC 3.1.3.7). Catalysed by 3'(2'), 5'-bisphosphate nucleotidase: MCHIJ_27510, MCHIJ_34970; bifunctional oligoribonuclease and PAP phosphatase NrnA: MCHIJ_44720.
O-Succinyl-L-homoserine + Hydrogen sulfide <=> L-Homocysteine + Succinate (R01288, EC 2.5.1.48, 2.5.1.-). Catalysed by cystathionine gamma-synthase: MCHIJ_25140; O-succinylhomoserine sulfhydrylase: metZ (MCHIJ_04840).
Hydrogen sulfide <=> Polysulfide. n Hydrogen sulfide + n Quinone <=> Polysulfide + n Hydroquinone (R10152, EC 1.8.5.4). Catalysed by sulfide:quinone oxidoreductase: MCHIJ_46810.
Thiosulfate <=> Sulfite. Thiosulfate + Cyanide ion <=> Sulfite + Thiocyanate (R01931, EC 2.8.1.1). Catalysed by thiosulfate/3-mercaptopyruvate sulfurtransferase: MCHIJ_21770, MCHIJ_23920, sseA (MCHIJ_50380).
D-Glucose 1-phosphate <=> UDP-glucose. UTP + D-Glucose 1-phosphate <=> Diphosphate + UDP-glucose (R00289, EC 2.7.7.9). Catalysed by UTP--glucose-1-phosphate uridylyltransferase: galU (MCHIJ_23760).
UDP-glucose <=> UDP-glucuronate. UDP-glucose + H2O + 2 NAD+ <=> UDP-glucuronate + 2 NADH + 2 H+ (R00286, EC 1.1.1.22). Catalysed by UDPglucose 6-dehydrogenase: MCHIJ_05810.
O-Phospho-L-serine <=> L-Serine. O-Phospho-L-serine + H2O <=> L-Serine + Orthophosphate (R00582, EC 3.1.3.3). Catalysed by phosphoserine phosphatase: serB (MCHIJ_46460).
Ethanol <=> Acetaldehyde. Ethanol + NADP+ <=> Acetaldehyde + NADPH + H+ (R00746, EC 1.1.1.2). Catalysed by alcohol dehydrogenase (NADP+): adhC2 (MCHIJ_46500).
Ethanol <=> Acetaldehyde. Ethanol + NAD+ <=> Acetaldehyde + NADH + H+ (R00754, EC 1.1.1.1). Catalysed by S-(hydroxymethyl)glutathione dehydrogenase / alcohol dehydrogenase: MCHIJ_20700; acetaldehyde dehydrogenase / alcohol dehydrogenase: MCHIJ_23130; alcohol dehydrogenase, propanol-preferring: MCHIJ_01970.
D-Fructose 1-phosphate <=> Glycerone phosphate. D-Fructose 1-phosphate <=> Glycerone phosphate + D-Glyceraldehyde (R02568, EC 4.1.2.13). Catalysed by fructose-bisphosphate aldolase, class I: fbaB; fructose-bisphosphate aldolase, class II: MCHIJ_05180.
beta-D-Glucose <=> beta-D-Glucose 6-phosphate. ATP + beta-D-Glucose <=> ADP + beta-D-Glucose 6-phosphate (R01600, EC 2.7.1.2). Catalysed by glucokinase: MCHIJ_01500.
beta-D-Glucose <=> beta-D-Glucose 6-phosphate. Polyphosphate + beta-D-Glucose <=> Polyphosphate + beta-D-Glucose 6-phosphate (R02187, EC 2.7.1.63). Catalysed by polyphosphate glucokinase: MCHIJ_43690.
alpha-D-Glucose <=> alpha-D-Glucose 6-phosphate. ATP + alpha-D-Glucose <=> ADP + alpha-D-Glucose 6-phosphate (R01786, EC 2.7.1.2). Catalysed by glucokinase: MCHIJ_01500.
alpha-D-Glucose <=> alpha-D-Glucose 6-phosphate. Polyphosphate + alpha-D-Glucose <=> Polyphosphate + alpha-D-Glucose 6-phosphate (R02189, EC 2.7.1.63). Catalysed by polyphosphate glucokinase: MCHIJ_43690.
D-Glucose 1-phosphate <=> alpha-D-Glucose 6-phosphate (R00959, EC 5.4.2.2). Catalysed by phosphoglucomutase: pgm (MCHIJ_47780).
Butanal <=> Butanoyl-CoA. Butanal + CoA + NAD+ <=> Butanoyl-CoA + NADH + H+ (R01172, EC 1.2.1.10). Catalysed by acetaldehyde dehydrogenase / alcohol dehydrogenase: MCHIJ_23130; acetaldehyde dehydrogenase: MCHIJ_19790.
myo-Inositol <=> 2,4,6/3,5-Pentahydroxycyclohexanone. myo-Inositol + NAD+ <=> 2,4,6/3,5-Pentahydroxycyclohexanone + NADH + H+ (R01183, EC 1.1.1.18). Catalysed by myo-inositol 2-dehydrogenase / D-chiro-inositol 1-dehydrogenase: MCHIJ_22540, iolG (MCHIJ_30800), MCHIJ_30930.
2,4,6/3,5-Pentahydroxycyclohexanone <=> 3D-3,5/4-Trihydroxycyclohexane-1,2-dione. 2,4,6/3,5-Pentahydroxycyclohexanone <=> 3D-3,5/4-Trihydroxycyclohexane-1,2-dione + H2O (R02782, EC 4.2.1.44). Catalysed by inosose dehydratase: MCHIJ_30920.
3D-3,5/4-Trihydroxycyclohexane-1,2-dione <=> 5-Deoxy-D-glucuronate. 3D-3,5/4-Trihydroxycyclohexane-1,2-dione + H2O <=> 5-Deoxy-D-glucuronate (R08603, EC 3.7.1.22). Catalysed by 3D-(3,5/4)-trihydroxycyclohexane-1,2-dione acylhydrolase (decyclizing): MCHIJ_30810.
5-Deoxy-D-glucuronate <=> 2-Deoxy-5-keto-D-gluconic acid (R08503, EC 5.3.1.30). Catalysed by 5-deoxy-glucuronate isomerase: MCHIJ_30820.
2-Deoxy-5-keto-D-gluconic acid <=> 2-Deoxy-5-keto-D-gluconic acid 6-phosphate. 2-Deoxy-5-keto-D-gluconic acid + ATP <=> 2-Deoxy-5-keto-D-gluconic acid 6-phosphate + ADP (R05661, EC 2.7.1.92). Catalysed by 5-dehydro-2-deoxygluconokinase: MCHIJ_30840.
Benzoyl phosphate <=> Benzoate. Benzoyl phosphate + H2O <=> Benzoate + Orthophosphate (R01421, EC 3.6.1.7). Catalysed by acylphosphatase: acyP (MCHIJ_45540).
Cholesterol <=> Cholest-4-en-3-one. Cholesterol + Oxygen <=> Cholest-4-en-3-one + Hydrogen peroxide (R01459, EC 1.1.3.6). Catalysed by cholesterol oxidase: MCHIJ_51920.
Cholest-4-en-3-one <=> Delta4-Dafachronic acid. Cholest-4-en-3-one + 6 Reduced ferredoxin + 6 H+ + 3 Oxygen <=> Delta4-Dafachronic acid + 6 Oxidized ferredoxin + 4 H2O (R11357, EC 1.14.15.29). Catalysed by cholest-4-en-3-one 26-monooxygenase: MCHIJ_19700, MCHIJ_38240.
Delta4-Dafachronic acid <=> (25S)-3-Oxocholest-4-en-26-oyl-CoA. ATP + Delta4-Dafachronic acid + CoA <=> AMP + Diphosphate + (25S)-3-Oxocholest-4-en-26-oyl-CoA (R10770, EC 6.2.1.42). Catalysed by 3-oxocholest-4-en-26-oate---CoA ligase: MCHIJ_09990, MCHIJ_20160, MCHIJ_21060, MCHIJ_21200.
(25S)-3-Oxocholest-4-en-26-oyl-CoA <=> 3-Oxocholest-4,24-dien-26-oyl-CoA. (25S)-3-Oxocholest-4-en-26-oyl-CoA + Acceptor <=> 3-Oxocholest-4,24-dien-26-oyl-CoA + Reduced acceptor (R13463, EC 1.3.99.-). Catalysed by 3-oxocholest-4-en-26-oyl-CoA dehydrogenase alpha subunit: MCHIJ_20220; 3-oxocholest-4-en-26-oyl-CoA dehydrogenase beta subunit: MCHIJ_20210.
Cholest-4-en-3-one <=> (25R)-3-Oxocholest-4-en-26-oate. Cholest-4-en-3-one + 6 Reduced [2Fe-2S] ferredoxin + 3 Oxygen <=> (25R)-3-Oxocholest-4-en-26-oate + 6 Oxidized [2Fe-2S] ferredoxin + 4 H2O (R11361, EC 1.14.15.28). Catalysed by cholest-4-en-3-one 26-monooxygenase: MCHIJ_20130.
(25R)-3-Oxocholest-4-en-26-oate <=> (25R)-3-Oxocholest-4-en-26-oyl-CoA. (25R)-3-Oxocholest-4-en-26-oate + ATP + CoA <=> (25R)-3-Oxocholest-4-en-26-oyl-CoA + AMP + Diphosphate (R13461, EC 6.2.1.42). Catalysed by 3-oxocholest-4-en-26-oate---CoA ligase: MCHIJ_09990, MCHIJ_20160, MCHIJ_21060, MCHIJ_21200.
Pyridoxamine <=> Pyridoxal. Pyridoxamine + H2O + Oxygen <=> Pyridoxal + Ammonia + Hydrogen peroxide (R01710, EC 1.4.3.5). Catalysed by pyridoxamine 5'-phosphate oxidase: pdxH (MCHIJ_22700).
Pyridoxine <=> Pyridoxal. Pyridoxine + Oxygen <=> Pyridoxal + Hydrogen peroxide (R01711, EC 1.4.3.5). Catalysed by pyridoxamine 5'-phosphate oxidase: pdxH.
L-Homoserine <=> O-Phospho-L-homoserine. ATP + L-Homoserine <=> ADP + O-Phospho-L-homoserine (R01771, EC 2.7.1.39). Catalysed by homoserine kinase: thrB (MCHIJ_27930).
O-Phospho-L-homoserine <=> L-Threonine. O-Phospho-L-homoserine + H2O <=> L-Threonine + Orthophosphate (R01466, EC 4.2.3.1). Catalysed by threonine synthase: thrC (MCHIJ_27920), MCHIJ_38180.
L-Threonine <=> Glycine. L-Threonine <=> Glycine + Acetaldehyde (R00751, EC 4.1.2.48). Catalysed by threonine aldolase: ltaE (MCHIJ_32120).
L-Homoserine <=> L-Aspartate 4-semialdehyde. L-Homoserine + NAD+ <=> L-Aspartate 4-semialdehyde + NADH + H+ (R01773, EC 1.1.1.3). Catalysed by homoserine dehydrogenase: hom (MCHIJ_27910), MCHIJ_36820.
L-Homoserine <=> L-Aspartate 4-semialdehyde. L-Homoserine + NADP+ <=> L-Aspartate 4-semialdehyde + NADPH + H+ (R01775, EC 1.1.1.3). Catalysed by homoserine dehydrogenase: hom, MCHIJ_36820.
L-Homoserine <=> O-Succinyl-L-homoserine. Succinyl-CoA + L-Homoserine <=> CoA + O-Succinyl-L-homoserine (R01777, EC 2.3.1.46). Catalysed by homoserine O-acetyltransferase/O-succinyltransferase: metX (MCHIJ_51620).
Androstenedione <=> Androsta-1,4-diene-3,17-dione. Androstenedione + Acceptor <=> Androsta-1,4-diene-3,17-dione + Reduced acceptor (R09884, EC 1.3.99.4). Catalysed by 3-oxosteroid 1-dehydrogenase: MCHIJ_12910, MCHIJ_12930, ksdD (MCHIJ_19770), MCHIJ_29350, MCHIJ_48880.
Androsta-1,4-diene-3,17-dione <=> 9alpha-Hydroxyandrosta-1,4-diene-3,17-dione. Androsta-1,4-diene-3,17-dione + 2 Reduced ferredoxin + 2 H+ + Oxygen <=> 9alpha-Hydroxyandrosta-1,4-diene-3,17-dione + 2 Oxidized ferredoxin + H2O (R09860, EC 1.14.15.30). Catalysed by 3-ketosteroid 9alpha-monooxygenase subunit A: MCHIJ_12900, kshA (MCHIJ_20060), MCHIJ_21220, MCHIJ_47580; 3-ketosteroid 9alpha-monooxygenase subunit B: MCHIJ_12540, MCHIJ_12740, kshB (MCHIJ_19280).

Name of this pathway: Microbial metabolism in diverse environments - Mycolicibacterium chitae
KEGG pathway mcht01120
